One subsystem of SR_BR_Cellulose (itsamit/BovineGut), a genome-scale metabolic model of an organism or community that the file does not name: 4 reactions and 3 genes.
The model file names no subsystems; reactions are grouped by the subsystem or pathway that their identifiers have in BiGG, VMH, KEGG or MetaCyc, so a group may be only a fragment of its pathway.

reaction | equation | compartment | EC | gene rule | PMID
alanine racemase | L-Alanine ⇌ D-Alanine | c0sr | 5.1.1.1 | fig|6666666.1104745.peg.2656 or fig|6666666.1104745.peg.1977 | -
D-AlanineD-Alanine ligase (ADP-forming) | ATP + 2 D-Alanine → H+ + Phosphate + Ala-Ala + ADP | c0sr | 6.3.2.4 | unknown gene | -
alanine racemase | L-Alanine ⇌ D-Alanine | c0br | 5.1.1.1 | fig|6666666.1104739.peg.724 | -
D-AlanineD-Alanine ligase (ADP-forming) | ATP + 2 D-Alanine → Ala-Ala + ADP + H+ + Phosphate | c0br | 6.3.2.4 | unknown gene | -

Genes: fig|6666666.1104745.peg.2656, fig|6666666.1104745.peg.1977, fig|6666666.1104739.peg.724

Subsystem: D-Alanine metabolism